D-Glutamine and D-glutamate metabolism in Beutenbergia cavernae (strain ATCC BAA-8 / DSM 12333 / NBRC 16432)
Subsystem of Path2Models BMID000000141487, a genome-scale metabolic model of Beutenbergia cavernae (strain ATCC BAA-8 / DSM 12333 / NBRC 16432). It holds 6 reactions and 20 genes.
The model assigns no subsystems; reactions are grouped by the KEGG pathway of their KEGG reaction, so a group may be only a fragment of its pathway. Arrows are two-way because the pipeline did not curate directions.

1. UDP-N-acetylmuramoyl-L-alanine:D-glutamate ligase(ADP-forming) (MNXR5205_i), EC 6.3.2.9
   H(+) + ADP + phosphate + UDP-N-acetylmuramoyl-L-alanyl-D-glutamate(4-) <-> UDP-N-acetylmuramoyl-L-alaninate(3-) + ATP + D-glutamate  (intracellular)
   Genes: Bcav_2412 or MetaCyc_GI1Z_2449_MONOMER

2. glutamate racemase (MNXR31606_i), EC 5.1.1.3
   L-glutamate <-> D-glutamate  (intracellular)
   Genes: Bcav_2737 or MetaCyc_GI1Z_2780_MONOMER

3. UDP-N-acetylmuramate:L-alanine ligase (ADP-forming) (MNXR55986_i), EC 6.3.2.8
   H(+) + UDP-N-acetylmuramoyl-L-alaninate(3-) + ADP + phosphate <-> ATP + L-alanine zwitterion + UDP-N-acetyl-alpha-D-muramate  (intracellular)
   Genes: Bcav_2409 or MetaCyc_GI1Z_2446_MONOMER

4. L-Glutamine amidohydrolase (MNXR32746_i), EC 1.4.1.13, 1.4.7.1, 3.5.1.2, 3.5.1.38, 4.3.3.6, 6.3.5.4, 6.3.5.5
   H2O + L-glutamine zwitterion <-> NH4(+) + L-glutamate  (intracellular)
   Genes: Bcav_1849 or Bcav_1855 or MetaCyc_GI1Z_2016_MONOMER or MetaCyc_GI1Z_2068_MONOMER or MetaCyc_GI1Z_2248_MONOMER or MetaCyc_GI1Z_3904_MONOMER or MetaCyc_GI1Z_2067_MONOMER or MetaCyc_GI1Z_2249_MONOMER

5. L-glutamate:NAD+ oxidoreductase (deaminating) (MNXR32818_i), EC 1.4.1.2, 1.4.1.3, 1.4.1.4
   H2O + NAD(+) + L-glutamate <-> H(+) + NADH(2-) + NH4(+) + 2-oxoglutarate  (intracellular)
   Genes: Bcav_1575 or Bcav_0346 or Bcav_2216 or Bcav_2217 or MetaCyc_GI1Z_1597_MONOMER

6. L-Glutamate:NADP+ oxidoreductase (deaminating) (MNXR33333_i), EC 1.4.1.13, 1.4.1.2, 1.4.1.3, 1.4.1.4
   H2O + NADP(+) + L-glutamate <-> H(+) + NH4(+) + 2-oxoglutarate + NADPH  (intracellular)
   Genes: Bcav_0346 or Bcav_1575 or Bcav_2216 or Bcav_2217 or MetaCyc_GI1Z_2248_MONOMER or MetaCyc_GI1Z_349_MONOMER